Sulfur metabolism in Salmonella enterica subsp enterica serovar Enteritidis str LA5
Subsystem of AGORA2 Salmonella enterica subsp enterica serovar Enteritidis str LA5, a genome-scale metabolic model of Salmonella enterica subsp enterica serovar Enteritidis str LA5, version 2.01. It holds 13 reactions and 22 genes.

1. S-Alkyl-L-cysteine S-oxide alkyl-sulfenate-lyase
   S-Alkyl-L-cysteine S-oxide <=> 2-aminoacrylic acid + Alkyl sulfenate  (cytosol)
   Genes: WP_000130274.1 or SELA5_RS14215

2. Adenosine phosphosulfate reductase (Menaquinol), EC 1.8.4.8
   Menaquinol 8 + Phosphoadenosine phosphosulfate => 2 H+ + Menaquinone 8 + adenosine 3,5-bismonophosphate(4-) + Sulfite  (cytosol)
   Genes: 1147754.3.947_12.peg

3. 3-Phosphoadenylylsulfate:triglucosyl-1-O-alkyl-2-O-acylglycerol 6-sulfotransferase
   alpha-D-Glucosyl-1,6-alpha-D-glucosyl-1,6-alpha-D-glucosyl-1,3-1-O- alkyl-2-O-acylglycerol + Phosphoadenosine phosphosulfate <=> 6-Sulfo-alpha-D-glucosyl-1,6-alpha-D-glucosyl-1,6-alpha-D-glucosyl- 1,3-1-O-alkyl-2-O-acylglycerol + H+ + adenosine 3,5-bismonophosphate(4-)  (cytosol)
   Genes: WP_000460259.1 or WP_000899631.1

4. sulfite reductase (NADPH2), EC 1.8.1.2
   5 H+ + 3 NADPH + Sulfite => 3 H2O + Hydrogen sulfide + 3 NADP+  (cytosol)
   Genes: 1147754.3.944_15.peg or 1147754.3.945_14.peg or 1147754.3.946_14.peg

5. Thiosulfate thiol sulfurtransferase
   2 Reduced glutathione + thiosulfate(2-) <=> Oxidized glutathione + Hydrogen sulfide + Sulfite  (cytosol)
   Genes: WP_000143859.1
   MetaNetX MNXR84885

6. Thiosulfate Sulfurtransferase, EC 2.8.1.1
   hydrogen cyanide + thiosulfate(2-) <=> H+ + Sulfite + thiocyanate  (cytosol)
   Genes: SELA5_RS17725
   MetaNetX MNXR68599

7. thiol-containing-reductant:hydroperoxide oxidoreductase
   2 Aryl thiol + Hydroperoxide <=> H2O + alcohol + Oxidized thiol-containing reductant (R-S-S-R)  (cytosol)
   Genes: WP_000152297.1 or WP_001068686.1

8. 2-mercaptoethanesulfonate,acetoacetate:NADP+ oxidoreductase
   Acetoacetate + Coenzyme M + NADP+ <=> CO2 + NADPH + 2-(2-Oxopropylthio)ethanesulfonate  (cytosol)
   Genes: WP_000537407.1

9. S-Methyl-3-phospho-1-thio-D-glycerate phosphohydrolase
   H2O + S-Methyl-3-phospho-1-thio-D-glycerate <=> H+ + S-Methyl-1-thio-D-glycerate + phosphate  (cytosol)
   Genes: SELA5_RS17515 or WP_000359649.1

10. Sulfoacetaldehyde acetyltransferase, EC 2.3.3.15
   phosphate + Sulfoacetaldehyde => Acetyl phosphate + H+ + Sulfite  (cytosol)
   Genes: SELA5_RS16260 or WP_000132748.1

11. Sulfate adenyltransferase, EC 2.7.7.4
   ATP + GTP + H2O + sulfate => 5-adenylyl sulfate(2-) + GDP + phosphate + Diphosphate  (cytosol)
   Genes: (SELA5_RS04840 or WP_000372384.1) and SELA5_RS04845
   MetaNetX MNXR69878

12. AMP,sulfite:thioredoxin-disulfide oxidoreductase(adenosine-5-phosphosulfate-forming), EC 1.8.4.10
   H2O + Phosphoadenosine phosphosulfate + Reduced thioredoxin => AMP + 2 H+ + phosphate + Sulfite + Oxidized thioredoxin  (cytosol)
   Genes: SELA5_RS04785 and unknown gene
   MetaNetX MNXR81713

13. Thioredoxin reductase (EC 1.8.1.9)
   H+ + NADPH + Oxidized thioredoxin <=> NADP+ + Reduced thioredoxin  (cytosol)
   Genes: SELA5_RS00710
   MetaNetX MNXR84310

Genes: WP_000130274.1, SELA5_RS14215, 1147754.3.947_12.peg, WP_000152297.1, WP_001068686.1, WP_000537407.1, SELA5_RS17515, WP_000359649.1, SELA5_RS04785, SELA5_RS16260, WP_000132748.1, SELA5_RS04840, WP_000372384.1, SELA5_RS04845, 1147754.3.944_15.peg, 1147754.3.945_14.peg, 1147754.3.946_14.peg, WP_000460259.1, WP_000899631.1, SELA5_RS17725, SELA5_RS00710, WP_000143859.1